One subsystem of Lactobacillus rhamnosus strain R19-3 (Tjmoutinho/Lactobacillus), a genome-scale metabolic model of Lacticaseibacillus rhamnosus: 112 reactions and 112 genes.
The model file names no subsystems; reactions are grouped by the subsystem or pathway that their identifiers have in BiGG, VMH, KEGG or MetaCyc, so a group may be only a fragment of its pathway.

1. hydrogenase (ubiquinone-8: 2 protons), EC 1.18.99.1
   2 H+ [cytosol] + H2 [cytosol] + Ubiquinone-8 [cytosol] → 2 H+ [extracellular] + Ubiquinol-8 [cytosol]
   Genes: 47715_._137_._peg_._222 or 47715_._137_._peg_._2784 or 47715_._137_._peg_._2785

2. L-methionine R-oxide transport via ABC system
   H2O [cytosol] + ATP [cytosol] + L-methionine R-oxide [extracellular] → ADP [cytosol] + Phosphate [cytosol] + H+ [cytosol] + L-methionine R-oxide [cytosol]
   Genes: (47715_._137_._peg_._2561 or 47715_._137_._peg_._3045 or 47715_._137_._peg_._3074 or 47715_._137_._peg_._3105) and 47715_._137_._peg_._3043

3. Lead (Pb+2) ABC transporter
   H2O [cytosol] + ATP [cytosol] + Pb [cytosol] → ADP [cytosol] + Phosphate [cytosol] + H+ [cytosol] + Pb [extracellular]
   Genes: 47715_._137_._peg_._1182 or 47715_._137_._peg_._2379

4. glycine transport in/out via proton symport, EC 2.A.3.1.-
   Glycine [extracellular] + H+ [extracellular] ⇌ Glycine [cytosol] + H+ [cytosol]
   Genes: 47715_._137_._peg_._245

5. oligopeptide-transporting ATPase, EC 3.6.3.23, 3.A.1.5.-
   H2O [cytosol] + ATP [cytosol] + L-alanylglycine [extracellular] → ADP [cytosol] + Phosphate [cytosol] + H+ [cytosol] + L-alanylglycine [cytosol]
   Genes: (47715_._137_._peg_._2935 or 47715_._137_._peg_._79 or 47715_._137_._peg_._938) or (47715_._137_._peg_._2938 or 47715_._137_._peg_._81 or 47715_._137_._peg_._940) or (47715_._137_._peg_._2936 or 47715_._137_._peg_._80 or 47715_._137_._peg_._937) or (47715_._137_._peg_._1767 or 47715_._137_._peg_._2100 or 47715_._137_._peg_._2817 or 47715_._137_._peg_._630 or 47715_._137_._peg_._83 or 47715_._137_._peg_._941)

6. Dipeptide transport via ABC system (ala-thr), EC 3.A.1.5.-
   H2O [cytosol] + ATP [cytosol] + ala-L-Thr-L [extracellular] → ADP [cytosol] + Phosphate [cytosol] + H+ [cytosol] + ala-L-Thr-L [cytosol]
   Genes: (47715_._137_._peg_._2935 or 47715_._137_._peg_._79 or 47715_._137_._peg_._938) or (47715_._137_._peg_._2938 or 47715_._137_._peg_._81 or 47715_._137_._peg_._940) or (47715_._137_._peg_._2936 or 47715_._137_._peg_._80 or 47715_._137_._peg_._937) or (47715_._137_._peg_._1767 or 47715_._137_._peg_._2100 or 47715_._137_._peg_._2817 or 47715_._137_._peg_._630 or 47715_._137_._peg_._83 or 47715_._137_._peg_._941)

7. Dipeptide transport via ABC system (ala-glu), EC 3.A.1.5.-
   H2O [cytosol] + ATP [cytosol] + ala-L-glu-L [extracellular] → ADP [cytosol] + Phosphate [cytosol] + H+ [cytosol] + ala-L-glu-L [cytosol]
   Genes: (47715_._137_._peg_._2935 or 47715_._137_._peg_._79 or 47715_._137_._peg_._938) or (47715_._137_._peg_._2938 or 47715_._137_._peg_._81 or 47715_._137_._peg_._940) or (47715_._137_._peg_._2936 or 47715_._137_._peg_._80 or 47715_._137_._peg_._937) or (47715_._137_._peg_._1767 or 47715_._137_._peg_._2100 or 47715_._137_._peg_._2817 or 47715_._137_._peg_._630 or 47715_._137_._peg_._83 or 47715_._137_._peg_._941)

8. salicin transport via PEP:Pyr PTS
   Phosphoenolpyruvate [cytosol] + Salicin [extracellular] ⇌ Pyruvate [cytosol] + Salicin-6P [cytosol]
   Genes: (47715_._137_._peg_._1165 or 47715_._137_._peg_._1791) and (47715_._137_._peg_._2050 or 47715_._137_._peg_._211 or 47715_._137_._peg_._2206) and (47715_._137_._peg_._2050 or 47715_._137_._peg_._211 or 47715_._137_._peg_._2206) and (47715_._137_._peg_._2050 or 47715_._137_._peg_._211 or 47715_._137_._peg_._2206)

9. D-glucosamine transport via PEP:Pyr PTS
   Phosphoenolpyruvate [cytosol] + GLUM [extracellular] ⇌ Pyruvate [cytosol] + D-Glucosamine phosphate [cytosol]
   Genes: 47715_._137_._peg_._1165 or 47715_._137_._peg_._1791

10. D-fructose transport via PEP:Pyr PTS
   Phosphoenolpyruvate [cytosol] + D-Fructose [extracellular] ⇌ Pyruvate [cytosol] + D-fructose-1-phosphate [cytosol]
   Genes: (47715_._137_._peg_._1165 or 47715_._137_._peg_._1791) and (47715_._137_._peg_._2222 or 47715_._137_._peg_._2297) and (47715_._137_._peg_._2222 or 47715_._137_._peg_._2297) and 47715_._137_._peg_._2297

11. mannitol transport via PEP:Pyr PTS
   Phosphoenolpyruvate [cytosol] + D-Mannitol [extracellular] ⇌ Pyruvate [cytosol] + D-mannitol-1-phosphate [cytosol]
   Genes: (47715_._137_._peg_._1165 or 47715_._137_._peg_._1791) and 47715_._137_._peg_._2130 and 47715_._137_._peg_._2130 and 47715_._137_._peg_._2132

12. maltose transport via PEP:Pyr PTS
   Phosphoenolpyruvate [cytosol] + Maltose [extracellular] ⇌ Pyruvate [cytosol] + maltose-6-phosphate [cytosol]
   Genes: (47715_._137_._peg_._1165 or 47715_._137_._peg_._1791) and (47715_._137_._peg_._2217 or 47715_._137_._peg_._537) and (47715_._137_._peg_._2217 or 47715_._137_._peg_._537)

13. sucrose transport via PEP:Pyr PTS
   Phosphoenolpyruvate [cytosol] + Sucrose [extracellular] ⇌ Pyruvate [cytosol] + 6-Phosphosucrose [cytosol]
   Genes: (47715_._137_._peg_._1165 or 47715_._137_._peg_._1791) and (47715_._137_._peg_._123 or 47715_._137_._peg_._124) and (47715_._137_._peg_._123 or 47715_._137_._peg_._124)

14. Galactitol transport via PEP:Pyr PTS
   Phosphoenolpyruvate [cytosol] + Dulcose [extracellular] ⇌ Pyruvate [cytosol] + Galactitol 1-phosphate [cytosol]
   Genes: (47715_._137_._peg_._1165 or 47715_._137_._peg_._1791) and (47715_._137_._peg_._3004 or 47715_._137_._peg_._3005 or 47715_._137_._peg_._496)

15. N-Acetyl-D-glucosamine transport via PEP:Pyr PTS
   Phosphoenolpyruvate [cytosol] + N-Acetyl-D-glucosamine [extracellular] ⇌ Pyruvate [cytosol] + N-Acetyl-D-glucosamine 6-phosphate [cytosol]
   Genes: 47715_._137_._peg_._1165 or 47715_._137_._peg_._1791

16. arbutin transport via PEP:Pyr PTS
   Phosphoenolpyruvate [cytosol] + Ursin [extracellular] ⇌ Pyruvate [cytosol] + Arbutin-6P [cytosol]
   Genes: (47715_._137_._peg_._1165 or 47715_._137_._peg_._1791) and (47715_._137_._peg_._2050 or 47715_._137_._peg_._211 or 47715_._137_._peg_._2206) and (47715_._137_._peg_._2050 or 47715_._137_._peg_._211 or 47715_._137_._peg_._2206) and (47715_._137_._peg_._2050 or 47715_._137_._peg_._211 or 47715_._137_._peg_._2206)

17. Lactose transport via PEP:Pyr PTS
   Phosphoenolpyruvate [cytosol] + LACT [extracellular] ⇌ Pyruvate [cytosol] + Lactose-6-phosphate [cytosol]
   Genes: (47715_._137_._peg_._1803 or 47715_._137_._peg_._724) or (47715_._137_._peg_._1800 or 47715_._137_._peg_._722) or (47715_._137_._peg_._1803 or 47715_._137_._peg_._724)

18. D-sorbitol transport via PEP:Pyr PTS
   Phosphoenolpyruvate [cytosol] + Sorbitol [extracellular] ⇌ Pyruvate [cytosol] + Sorbitol 6-phosphate [cytosol]
   Genes: (47715_._137_._peg_._1165 or 47715_._137_._peg_._1791) and 47715_._137_._peg_._555 and 47715_._137_._peg_._557

19. D-mannose transport via PEP:Pyr PTS
   Phosphoenolpyruvate [cytosol] + D-Mannose [extracellular] ⇌ Pyruvate [cytosol] + D-mannose-6-phosphate [cytosol]
   Genes: 47715_._137_._peg_._665 or ((47715_._137_._peg_._1165 or 47715_._137_._peg_._1791) and (47715_._137_._peg_._2880 or 47715_._137_._peg_._667) and 47715_._137_._peg_._666 and 47715_._137_._peg_._667)

20. D-glucose transport via PEP:Pyr PTS
   D-Glucose [extracellular] + Phosphoenolpyruvate [cytosol] ⇌ Pyruvate [cytosol] + D-glucose-6-phosphate [cytosol]
   Genes: (47715_._137_._peg_._1165 or 47715_._137_._peg_._1791) or ((47715_._137_._peg_._2217 or 47715_._137_._peg_._537) and (47715_._137_._peg_._2217 or 47715_._137_._peg_._537))

21. trehalose transport via PEP:Pyr PTS
   Phosphoenolpyruvate [cytosol] + TRHL [extracellular] ⇌ Pyruvate [cytosol] + Trehalose 6-phosphate [cytosol]
   Genes: (47715_._137_._peg_._1165 or 47715_._137_._peg_._1791) and 47715_._137_._peg_._763 and 47715_._137_._peg_._763

22. cellobiose transport via PEP:Pyr PTS
   Phosphoenolpyruvate [cytosol] + CELB [extracellular] ⇌ Pyruvate [cytosol] + cellobiose 6-phoshate [cytosol]
   Genes: ((47715_._137_._peg_._2352 or 47715_._137_._peg_._651 or 47715_._137_._peg_._95 or 47715_._137_._peg_._96) and (47715_._137_._peg_._2354 or 47715_._137_._peg_._654 or 47715_._137_._peg_._91)) or (47715_._137_._peg_._2355 or 47715_._137_._peg_._2527 or 47715_._137_._peg_._653)

23. Cadmium-translocating P-type ATPase, EC 3.6.3.3, 3.6.3.46, 3.A.3.-.-
   H2O [cytosol] + ATP [cytosol] + Cd2+ [cytosol] → ADP [cytosol] + Phosphate [cytosol] + H+ [cytosol] + Cd2+ [extracellular]
   Genes: 47715_._137_._peg_._1182 or 47715_._137_._peg_._2379

24. ATP phosphohydrolase (glycerol-3-phosphate-importing), EC 3.6.3.20, 7.6.2.j
   H2O [cytosol] + ATP [cytosol] + Glycerol-3-phosphate [extracellular] → ADP [cytosol] + Phosphate [cytosol] + H+ [cytosol] + Glycerol-3-phosphate [cytosol]
   Genes: 47715_._137_._peg_._598 or 47715_._137_._peg_._596 or 47715_._137_._peg_._597

25. H2Ot5
   H2O [cytosol] → H2O [extracellular]

26. oligopeptide-transporting ATPase, EC 3.6.3.23, 3.A.1.5.-
   H2O [cytosol] + ATP [cytosol] + Cys-Gly [extracellular] → ADP [cytosol] + Phosphate [cytosol] + H+ [cytosol] + Cys-Gly [cytosol]
   Genes: (47715_._137_._peg_._2935 or 47715_._137_._peg_._79 or 47715_._137_._peg_._938) or (47715_._137_._peg_._2938 or 47715_._137_._peg_._81 or 47715_._137_._peg_._940) or (47715_._137_._peg_._2936 or 47715_._137_._peg_._80 or 47715_._137_._peg_._937) or (47715_._137_._peg_._1767 or 47715_._137_._peg_._2100 or 47715_._137_._peg_._2817 or 47715_._137_._peg_._630 or 47715_._137_._peg_._83 or 47715_._137_._peg_._941)

27. D-gluconate transport via proton symport, reversible
   H+ [extracellular] + GLCN [extracellular] ⇌ H+ [cytosol] + GLCN [cytosol]
   Genes: 47715_._137_._peg_._1669

28. Ammonia transport via diffusion
   NH3 [extracellular] ⇌ NH3 [cytosol]
   Genes: 47715_._137_._peg_._738

29. hexanesulfonate transport via ABC system
   H2O [cytosol] + ATP [cytosol] + hexanesulfonate [extracellular] → ADP [cytosol] + Phosphate [cytosol] + H+ [cytosol] + hexanesulfonate [cytosol]
   Genes: 47715_._137_._peg_._1404

30. iron (II) transport via ABC system
   H2O [cytosol] + ATP [cytosol] + Fe2+ [extracellular] → ADP [cytosol] + Phosphate [cytosol] + H+ [cytosol] + Fe2+ [cytosol]
   Genes: 47715_._137_._peg_._3025

31. oligopeptide-transporting ATPase, EC 3.6.3.23, 3.A.1.5.-
   H2O [cytosol] + ATP [cytosol] + Gly-Met [extracellular] → ADP [cytosol] + Phosphate [cytosol] + H+ [cytosol] + Gly-Met [cytosol]
   Genes: (47715_._137_._peg_._2935 or 47715_._137_._peg_._79 or 47715_._137_._peg_._938) or (47715_._137_._peg_._2938 or 47715_._137_._peg_._81 or 47715_._137_._peg_._940) or (47715_._137_._peg_._2936 or 47715_._137_._peg_._80 or 47715_._137_._peg_._937) or (47715_._137_._peg_._1767 or 47715_._137_._peg_._2100 or 47715_._137_._peg_._2817 or 47715_._137_._peg_._630 or 47715_._137_._peg_._83 or 47715_._137_._peg_._941)

32. phosphate-transporting ATPase, EC 3.6.3.27, 3.A.1.7.-, 7.3.2.1
   H2O [cytosol] + ATP [cytosol] + Phosphate [extracellular] ⇌ ADP [cytosol] + 2 Phosphate [cytosol] + H+ [cytosol]
   Genes: (47715_._137_._peg_._1631 or 47715_._137_._peg_._345) and (47715_._137_._peg_._341 or 47715_._137_._peg_._342) and 47715_._137_._peg_._343 and 47715_._137_._peg_._344

33. nonpolar-amino-acid-transporting ATPase, EC 3.6.3.22
   H2O [cytosol] + ATP [cytosol] + L-Methionine [extracellular] → ADP [cytosol] + Phosphate [cytosol] + L-Methionine [cytosol] + H+ [cytosol]
   Genes: (47715_._137_._peg_._2561 or 47715_._137_._peg_._3045 or 47715_._137_._peg_._3074 or 47715_._137_._peg_._3105) and 47715_._137_._peg_._3043

34. cytochrome oxidase bo3 (ubiquinol-8: 2.5 protons)
   0.5 O2 [cytosol] + 2.5 H+ [cytosol] + Ubiquinol-8 [cytosol] → H2O [cytosol] + 2.5 H+ [extracellular] + Ubiquinone-8 [cytosol]
   Genes: (47715_._137_._peg_._221 or 47715_._137_._peg_._2784 or 47715_._137_._peg_._2785) and (47715_._137_._peg_._222 or 47715_._137_._peg_._2784 or 47715_._137_._peg_._2785)

35. Choline ABC transport
   H2O [cytosol] + ATP [cytosol] + Choline sulfate [extracellular] → ADP [cytosol] + Phosphate [cytosol] + H+ [cytosol] + Choline sulfate [cytosol]
   Genes: 47715_._137_._peg_._1849

36. zinc transport via ABC system, EC 3.A.1.15.-, 7.2.2.s
   H2O [cytosol] + ATP [cytosol] + Zn2+ [extracellular] → ADP [cytosol] + Phosphate [cytosol] + Zn2+ [cytosol] + H+ [cytosol]
   Genes: 47715_._137_._peg_._1667

37. choline transport via ABC system
   H2O [cytosol] + ATP [cytosol] + Choline [extracellular] → ADP [cytosol] + Phosphate [cytosol] + H+ [cytosol] + Choline [cytosol]
   Genes: 47715_._137_._peg_._1849

38. oligopeptide-transporting ATPase, EC 3.6.3.23, 3.A.1.5.-
   H2O [cytosol] + ATP [cytosol] + ala-L-asp-L [extracellular] → ADP [cytosol] + Phosphate [cytosol] + H+ [cytosol] + ala-L-asp-L [cytosol]
   Genes: (47715_._137_._peg_._2935 or 47715_._137_._peg_._79 or 47715_._137_._peg_._938) or (47715_._137_._peg_._2938 or 47715_._137_._peg_._81 or 47715_._137_._peg_._940) or (47715_._137_._peg_._2936 or 47715_._137_._peg_._80 or 47715_._137_._peg_._937) or (47715_._137_._peg_._1767 or 47715_._137_._peg_._2100 or 47715_._137_._peg_._2817 or 47715_._137_._peg_._630 or 47715_._137_._peg_._83 or 47715_._137_._peg_._941)

39. melibiose transport in via symport
   H+ [extracellular] + Melibiose [extracellular] ⇌ H+ [cytosol] + Melibiose [cytosol]
   Genes: 47715_._137_._peg_._3031

40. ethanesulfonate transport via ABC system
   H2O [cytosol] + ATP [cytosol] + ethanesulfonate [extracellular] → ADP [cytosol] + Phosphate [cytosol] + H+ [cytosol] + ethanesulfonate [cytosol]
   Genes: 47715_._137_._peg_._1404

41. ATP phosphohydrolase (taurine-importing), EC 3.6.3.36, 3.A.1.17.-
   H2O [cytosol] + ATP [cytosol] + Taurine [extracellular] → ADP [cytosol] + Phosphate [cytosol] + H+ [cytosol] + Taurine [cytosol]
   Genes: 47715_._137_._peg_._1404

42. Gly-Phe ABC transporters, EC 3.A.1.5.-
   H2O [cytosol] + ATP [cytosol] + Gly-Phe [extracellular] → ADP [cytosol] + Phosphate [cytosol] + H+ [cytosol] + Gly-Phe [cytosol]
   Genes: (47715_._137_._peg_._2935 or 47715_._137_._peg_._79 or 47715_._137_._peg_._938) or (47715_._137_._peg_._2938 or 47715_._137_._peg_._81 or 47715_._137_._peg_._940) or (47715_._137_._peg_._2936 or 47715_._137_._peg_._80 or 47715_._137_._peg_._937) or (47715_._137_._peg_._1767 or 47715_._137_._peg_._2100 or 47715_._137_._peg_._2817 or 47715_._137_._peg_._630 or 47715_._137_._peg_._83 or 47715_._137_._peg_._941)

43. D-serine transport via proton symport, EC 2.A.3.1.-
   H+ [extracellular] + D-Serine [extracellular] ⇌ H+ [cytosol] + D-Serine [cytosol]
   Genes: 47715_._137_._peg_._245

44. SERt2, EC 2.A.42.-.-
   L-Serine [extracellular] + H+ [extracellular] ⇌ L-Serine [cytosol] + H+ [cytosol]
   Genes: 47715_._137_._peg_._245

45. D-xylose transport in via proton symport
   H+ [extracellular] + Xylose [extracellular] ⇌ H+ [cytosol] + Xylose [cytosol]
   Genes: 47715_._137_._peg_._797

46. D-methionine transport via ABC system, EC 7.4.2.j
   H2O [cytosol] + ATP [cytosol] + D-Methionine [extracellular] → ADP [cytosol] + Phosphate [cytosol] + H+ [cytosol] + D-Methionine [cytosol]
   Genes: (47715_._137_._peg_._2561 or 47715_._137_._peg_._3045 or 47715_._137_._peg_._3074 or 47715_._137_._peg_._3105) and 47715_._137_._peg_._3043

47. Butyro-betaine ABC transport
   H2O [cytosol] + ATP [cytosol] + Butyro-betaine [extracellular] → ADP [cytosol] + Phosphate [cytosol] + H+ [cytosol] + Butyro-betaine [cytosol]
   Genes: (47715_._137_._peg_._1544 or 47715_._137_._peg_._178) and (47715_._137_._peg_._1545 or 47715_._137_._peg_._176) and (47715_._137_._peg_._1545 or 47715_._137_._peg_._177)

48. Gly-Cys ABC transporters, EC 3.A.1.5.-
   H2O [cytosol] + ATP [cytosol] + Gly-Cys [extracellular] → ADP [cytosol] + Phosphate [cytosol] + H+ [cytosol] + Gly-Cys [cytosol]
   Genes: (47715_._137_._peg_._2935 or 47715_._137_._peg_._79 or 47715_._137_._peg_._938) or (47715_._137_._peg_._2938 or 47715_._137_._peg_._81 or 47715_._137_._peg_._940) or (47715_._137_._peg_._2936 or 47715_._137_._peg_._80 or 47715_._137_._peg_._937) or (47715_._137_._peg_._1767 or 47715_._137_._peg_._2100 or 47715_._137_._peg_._2817 or 47715_._137_._peg_._630 or 47715_._137_._peg_._83 or 47715_._137_._peg_._941)

49. Xanthine ion-coupled transport, EC 2.A.40.-.-
   H+ [extracellular] + XAN [extracellular] ⇌ H+ [cytosol] + XAN [cytosol]
   Genes: 47715_._137_._peg_._2035

50. oligopeptide-transporting ATPase, EC 3.6.3.23, 3.A.1.5.-
   H2O [cytosol] + ATP [cytosol] + Gly-Gln [extracellular] → ADP [cytosol] + Phosphate [cytosol] + H+ [cytosol] + Gly-Gln [cytosol]
   Genes: (47715_._137_._peg_._2935 or 47715_._137_._peg_._79 or 47715_._137_._peg_._938) or (47715_._137_._peg_._2938 or 47715_._137_._peg_._81 or 47715_._137_._peg_._940) or (47715_._137_._peg_._2936 or 47715_._137_._peg_._80 or 47715_._137_._peg_._937) or (47715_._137_._peg_._1767 or 47715_._137_._peg_._2100 or 47715_._137_._peg_._2817 or 47715_._137_._peg_._630 or 47715_._137_._peg_._83 or 47715_._137_._peg_._941)

51. riboflavin transport in via proton symport
   H+ [extracellular] + Riboflavin [extracellular] ⇌ H+ [cytosol] + Riboflavin [cytosol]
   Genes: 47715_._137_._peg_._2322

52. ATP phosphohydrolase (disaccharide-importing), EC 3.6.3.18
   H2O [cytosol] + ATP [cytosol] + Amylotriose [extracellular] → ADP [cytosol] + Phosphate [cytosol] + H+ [cytosol] + Amylotriose [cytosol]
   Genes: 47715_._137_._peg_._288

53. D-alanine transport via proton symport, EC 2.A.3.1.-
   H+ [extracellular] + D-Alanine [extracellular] ⇌ H+ [cytosol] + D-Alanine [cytosol]
   Genes: 47715_._137_._peg_._245 or 47715_._137_._peg_._245

54. monosaccharide-transporting ATPase, EC 3.6.3.17
   H2O [cytosol] + ATP [cytosol] + Thyminose [extracellular] → ADP [cytosol] + Phosphate [cytosol] + H+ [cytosol] + Thyminose [cytosol]
   Genes: 47715_._137_._peg_._1743 and 47715_._137_._peg_._1744 and 47715_._137_._peg_._1745

55. Maltose-ABC transport, EC 3.6.3.18, 3.6.3.19, 3.A.1.1.-
   H2O [cytosol] + ATP [cytosol] + Maltose [extracellular] → ADP [cytosol] + Phosphate [cytosol] + H+ [cytosol] + Maltose [cytosol]
   Genes: 47715_._137_._peg_._288

56. Isethionate transport via ABC system
   H2O [cytosol] + ATP [cytosol] + Isethionate [extracellular] → ADP [cytosol] + Phosphate [cytosol] + H+ [cytosol] + Isethionate [cytosol]
   Genes: 47715_._137_._peg_._1404

57. butanesulfonate transport via ABC system
   H2O [cytosol] + ATP [cytosol] + butanesulfonate [extracellular] → ADP [cytosol] + Phosphate [cytosol] + H+ [cytosol] + butanesulfonate [cytosol]
   Genes: 47715_._137_._peg_._1404

58. L-lysine reversible transport via proton symport
   L-Lysine [extracellular] + H+ [extracellular] ⇌ L-Lysine [cytosol] + H+ [cytosol]
   Genes: 47715_._137_._peg_._2623

59. Glycine betaine transport via ABC system, EC 3.A.1.12.-
   H2O [cytosol] + ATP [cytosol] + BET [extracellular] → ADP [cytosol] + Phosphate [cytosol] + H+ [cytosol] + BET [cytosol]
   Genes: ((47715_._137_._peg_._1544 or 47715_._137_._peg_._178) and (47715_._137_._peg_._1545 or 47715_._137_._peg_._176) and (47715_._137_._peg_._1545 or 47715_._137_._peg_._177)) or (47715_._137_._peg_._1544 or 47715_._137_._peg_._178)

60. Gly-Try ABC transporters, EC 3.A.1.5.-
   H2O [cytosol] + ATP [cytosol] + Gly-Tyr [extracellular] → ADP [cytosol] + Phosphate [cytosol] + H+ [cytosol] + Gly-Tyr [cytosol]
   Genes: (47715_._137_._peg_._2935 or 47715_._137_._peg_._79 or 47715_._137_._peg_._938) or (47715_._137_._peg_._2938 or 47715_._137_._peg_._81 or 47715_._137_._peg_._940) or (47715_._137_._peg_._2936 or 47715_._137_._peg_._80 or 47715_._137_._peg_._937) or (47715_._137_._peg_._1767 or 47715_._137_._peg_._2100 or 47715_._137_._peg_._2817 or 47715_._137_._peg_._630 or 47715_._137_._peg_._83 or 47715_._137_._peg_._941)

61. ATP phosphohydrolase (ferric-ion-transporting), EC 3.6.3.30, 7.2.2.e
   H2O [cytosol] + ATP [cytosol] + fe3 [extracellular] → ADP [cytosol] + Phosphate [cytosol] + H+ [cytosol] + fe3 [cytosol]

62. Proton sodium antiport
   H+ [cytosol] + Na+ [extracellular] ⇌ H+ [extracellular] + Na+ [cytosol]
   Genes: 47715_._137_._peg_._1310 or (47715_._137_._peg_._748 or 47715_._137_._peg_._749) or (47715_._137_._peg_._748 or 47715_._137_._peg_._749)

63. manganese transport in via proton symport, EC 2.A.55.-.-
   Mn2+ [extracellular] + H+ [extracellular] → Mn2+ [cytosol] + H+ [cytosol]
   Genes: 47715_._137_._peg_._1377 or 47715_._137_._peg_._1957

64. cobalt transport in/out via permease (no H+)
   Co2+ [cytosol] ⇌ Co2+ [extracellular]
   Genes: 47715_._137_._peg_._1326 or 47715_._137_._peg_._1893 or 47715_._137_._peg_._374

65. arsenobetaine transport in via ABC system
   H2O [cytosol] + ATP [cytosol] + ARSENOBETAINE [extracellular] → ADP [cytosol] + Phosphate [cytosol] + H+ [cytosol] + ARSENOBETAINE [cytosol]
   Genes: (47715_._137_._peg_._1544 or 47715_._137_._peg_._178) and (47715_._137_._peg_._1545 or 47715_._137_._peg_._176) and (47715_._137_._peg_._1545 or 47715_._137_._peg_._177)

66. L-methionine S-oxide transport via ABC system
   H2O [cytosol] + ATP [cytosol] + L-Methionine S-oxide [extracellular] → ADP [cytosol] + Phosphate [cytosol] + H+ [cytosol] + L-Methionine S-oxide [cytosol]
   Genes: (47715_._137_._peg_._2561 or 47715_._137_._peg_._3045 or 47715_._137_._peg_._3074 or 47715_._137_._peg_._3105) and 47715_._137_._peg_._3043

67. Mercury (Hg+2) ABC transporter
   H2O [cytosol] + ATP [cytosol] + Hg2+ [cytosol] → ADP [cytosol] + Phosphate [cytosol] + H+ [cytosol] + Hg2+ [extracellular]
   Genes: 47715_._137_._peg_._1182 or 47715_._137_._peg_._2379

68. oligopeptide-transporting ATPase, EC 3.6.3.23, 3.A.1.5.-
   H2O [cytosol] + ATP [cytosol] + Ala-Leu [extracellular] → ADP [cytosol] + Phosphate [cytosol] + H+ [cytosol] + Ala-Leu [cytosol]
   Genes: (47715_._137_._peg_._2935 or 47715_._137_._peg_._79 or 47715_._137_._peg_._938) or (47715_._137_._peg_._2938 or 47715_._137_._peg_._81 or 47715_._137_._peg_._940) or (47715_._137_._peg_._2936 or 47715_._137_._peg_._80 or 47715_._137_._peg_._937) or (47715_._137_._peg_._1767 or 47715_._137_._peg_._2100 or 47715_._137_._peg_._2817 or 47715_._137_._peg_._630 or 47715_._137_._peg_._83 or 47715_._137_._peg_._941)

69. cysteate transport via ABC system
   H2O [cytosol] + ATP [cytosol] + L-Cysteate [extracellular] → ADP [cytosol] + Phosphate [cytosol] + H+ [cytosol] + L-Cysteate [cytosol]
   Genes: 47715_._137_._peg_._1404

70. oligopeptide-transporting ATPase, EC 3.6.3.23
   H2O [cytosol] + ATP [cytosol] + gly-asp-L [extracellular] → ADP [cytosol] + Phosphate [cytosol] + H+ [cytosol] + gly-asp-L [cytosol]
   Genes: (47715_._137_._peg_._2935 or 47715_._137_._peg_._79 or 47715_._137_._peg_._938) or (47715_._137_._peg_._2938 or 47715_._137_._peg_._81 or 47715_._137_._peg_._940) or (47715_._137_._peg_._2936 or 47715_._137_._peg_._80 or 47715_._137_._peg_._937) or (47715_._137_._peg_._1767 or 47715_._137_._peg_._2100 or 47715_._137_._peg_._2817 or 47715_._137_._peg_._630 or 47715_._137_._peg_._83 or 47715_._137_._peg_._941)

71. MOPS transport via ABC system
   H2O [cytosol] + ATP [cytosol] + MOPS [extracellular] → ADP [cytosol] + Phosphate [cytosol] + H+ [cytosol] + MOPS [cytosol]
   Genes: 47715_._137_._peg_._1404

72. cytochrome oxidase bd (menaquinol-8: 2 protons)
   0.5 O2 [cytosol] + 2 H+ [cytosol] + Menaquinol 8 [cytosol] → H2O [cytosol] + 2 H+ [extracellular] + Menaquinone 8 [cytosol]
   Genes: (47715_._137_._peg_._222 or 47715_._137_._peg_._2784 or 47715_._137_._peg_._2785) or (47715_._137_._peg_._221 or 47715_._137_._peg_._2784 or 47715_._137_._peg_._2785)

73. Crotono-betaine ABC transport
   H2O [cytosol] + ATP [cytosol] + crotonobetaine [extracellular] → ADP [cytosol] + Phosphate [cytosol] + H+ [cytosol] + crotonobetaine [cytosol]
   Genes: (47715_._137_._peg_._1544 or 47715_._137_._peg_._178) and (47715_._137_._peg_._1545 or 47715_._137_._peg_._176) and (47715_._137_._peg_._1545 or 47715_._137_._peg_._177)

74. sulfoacetate transport via ABC system
   H2O [cytosol] + ATP [cytosol] + Sulfoacetate [extracellular] → ADP [cytosol] + Phosphate [cytosol] + H+ [cytosol] + Sulfoacetate [cytosol]
   Genes: 47715_._137_._peg_._1404

75. Dipeptide transport via ABC system (gly-pro-L), EC 3.A.1.5.-
   H2O [cytosol] + ATP [cytosol] + gly-pro-L [extracellular] → ADP [cytosol] + Phosphate [cytosol] + H+ [cytosol] + gly-pro-L [cytosol]
   Genes: (47715_._137_._peg_._2935 or 47715_._137_._peg_._79 or 47715_._137_._peg_._938) or (47715_._137_._peg_._2938 or 47715_._137_._peg_._81 or 47715_._137_._peg_._940) or (47715_._137_._peg_._2936 or 47715_._137_._peg_._80 or 47715_._137_._peg_._937) or (47715_._137_._peg_._1767 or 47715_._137_._peg_._2100 or 47715_._137_._peg_._2817 or 47715_._137_._peg_._630 or 47715_._137_._peg_._83 or 47715_._137_._peg_._941)

76. maltohexaose transport via ABC system
   H2O [cytosol] + ATP [cytosol] + Maltohexaose [extracellular] → ADP [cytosol] + Phosphate [cytosol] + H+ [cytosol] + Maltohexaose [cytosol]
   Genes: 47715_._137_._peg_._288

77. Gly-Leu ABC transporters, EC 3.A.1.5.-
   H2O [cytosol] + ATP [cytosol] + Gly-Leu [extracellular] → ADP [cytosol] + Phosphate [cytosol] + H+ [cytosol] + Gly-Leu [cytosol]
   Genes: (47715_._137_._peg_._2935 or 47715_._137_._peg_._79 or 47715_._137_._peg_._938) or (47715_._137_._peg_._2938 or 47715_._137_._peg_._81 or 47715_._137_._peg_._940) or (47715_._137_._peg_._2936 or 47715_._137_._peg_._80 or 47715_._137_._peg_._937) or (47715_._137_._peg_._1767 or 47715_._137_._peg_._2100 or 47715_._137_._peg_._2817 or 47715_._137_._peg_._630 or 47715_._137_._peg_._83 or 47715_._137_._peg_._941)

78. ABC-type manganese permease complex, EC 3.6.3.35, 3.A.1.15.-, 7.2.2.c
   H2O [cytosol] + ATP [cytosol] + Mn2+ [extracellular] → ADP [cytosol] + Phosphate [cytosol] + Mn2+ [cytosol] + H+ [cytosol]
   Genes: 47715_._137_._peg_._1385 and 47715_._137_._peg_._1386 and 47715_._137_._peg_._1387

79. O2 transport via diffusion
   O2 [extracellular] ⇌ O2 [cytosol]

80. Dipeptide transport via ABC system (gly-glu)
   H2O [cytosol] + ATP [cytosol] + gly-glu-L [extracellular] → ADP [cytosol] + Phosphate [cytosol] + H+ [cytosol] + gly-glu-L [cytosol]
   Genes: (47715_._137_._peg_._2935 or 47715_._137_._peg_._79 or 47715_._137_._peg_._938) or (47715_._137_._peg_._2938 or 47715_._137_._peg_._81 or 47715_._137_._peg_._940) or (47715_._137_._peg_._2936 or 47715_._137_._peg_._80 or 47715_._137_._peg_._937) or (47715_._137_._peg_._1767 or 47715_._137_._peg_._2100 or 47715_._137_._peg_._2817 or 47715_._137_._peg_._630 or 47715_._137_._peg_._83 or 47715_._137_._peg_._941)

81. methanesulfonate transport via ABC system
   H2O [cytosol] + ATP [cytosol] + methanesulfonate [extracellular] → ADP [cytosol] + Phosphate [cytosol] + H+ [cytosol] + methanesulfonate [cytosol]
   Genes: 47715_._137_._peg_._1404

82. oligopeptide-transporting ATPase, EC 3.6.3.23, 3.A.1.5.-
   H2O [cytosol] + ATP [cytosol] + Ala-Gln [extracellular] → ADP [cytosol] + Phosphate [cytosol] + H+ [cytosol] + Ala-Gln [cytosol]
   Genes: (47715_._137_._peg_._2935 or 47715_._137_._peg_._79 or 47715_._137_._peg_._938) or (47715_._137_._peg_._2938 or 47715_._137_._peg_._81 or 47715_._137_._peg_._940) or (47715_._137_._peg_._2936 or 47715_._137_._peg_._80 or 47715_._137_._peg_._937) or (47715_._137_._peg_._1767 or 47715_._137_._peg_._2100 or 47715_._137_._peg_._2817 or 47715_._137_._peg_._630 or 47715_._137_._peg_._83 or 47715_._137_._peg_._941)

83. Uracil permease, EC 2.A.40.-.-
   H+ [extracellular] + Uracil [extracellular] ⇌ H+ [cytosol] + Uracil [cytosol]
   Genes: 47715_._137_._peg_._1008

84. ATP phosphohydrolase (polar-amino-acid-importing), EC 3.6.3.21, 7.4.2.1
   H2O [cytosol] + ATP [cytosol] + L-Glutamine [extracellular] → ADP [cytosol] + Phosphate [cytosol] + L-Glutamine [cytosol] + H+ [cytosol]
   Genes: 47715_._137_._peg_._2160 or 47715_._137_._peg_._31

85. Dipeptide transport via ABC system (met-ala), EC 3.A.1.5.-
   H2O [cytosol] + ATP [cytosol] + met-L-ala-L [extracellular] → ADP [cytosol] + Phosphate [cytosol] + H+ [cytosol] + met-L-ala-L [cytosol]
   Genes: (47715_._137_._peg_._2935 or 47715_._137_._peg_._79 or 47715_._137_._peg_._938) or (47715_._137_._peg_._2938 or 47715_._137_._peg_._81 or 47715_._137_._peg_._940) or (47715_._137_._peg_._2936 or 47715_._137_._peg_._80 or 47715_._137_._peg_._937) or (47715_._137_._peg_._1767 or 47715_._137_._peg_._2100 or 47715_._137_._peg_._2817 or 47715_._137_._peg_._630 or 47715_._137_._peg_._83 or 47715_._137_._peg_._941)

86. Dipeptide transport via ABC system (gly-asn), EC 3.A.1.5.-
   H2O [cytosol] + ATP [cytosol] + gly-asn-L [extracellular] → ADP [cytosol] + Phosphate [cytosol] + H+ [cytosol] + gly-asn-L [cytosol]
   Genes: (47715_._137_._peg_._2935 or 47715_._137_._peg_._79 or 47715_._137_._peg_._938) or (47715_._137_._peg_._2938 or 47715_._137_._peg_._81 or 47715_._137_._peg_._940) or (47715_._137_._peg_._2936 or 47715_._137_._peg_._80 or 47715_._137_._peg_._937) or (47715_._137_._peg_._1767 or 47715_._137_._peg_._2100 or 47715_._137_._peg_._2817 or 47715_._137_._peg_._630 or 47715_._137_._peg_._83 or 47715_._137_._peg_._941)

87. Potassium uptake, EC 1.A.1.-.-
   K+ [extracellular] ⇌ K+ [cytosol]
   Genes: 47715_._137_._peg_._1261

88. oligopeptide-transporting ATPase, EC 3.6.3.23, 3.A.1.5.-
   H2O [cytosol] + ATP [cytosol] + Ala-His [extracellular] → ADP [cytosol] + Phosphate [cytosol] + H+ [cytosol] + Ala-His [cytosol]
   Genes: (47715_._137_._peg_._2935 or 47715_._137_._peg_._79 or 47715_._137_._peg_._938) or (47715_._137_._peg_._2938 or 47715_._137_._peg_._81 or 47715_._137_._peg_._940) or (47715_._137_._peg_._2936 or 47715_._137_._peg_._80 or 47715_._137_._peg_._937) or (47715_._137_._peg_._1767 or 47715_._137_._peg_._2100 or 47715_._137_._peg_._2817 or 47715_._137_._peg_._630 or 47715_._137_._peg_._83 or 47715_._137_._peg_._941)

89. thiamine transport via ABC system, EC 7.6.2.p
   H2O [cytosol] + ATP [cytosol] + Thiamin [extracellular] → ADP [cytosol] + Phosphate [cytosol] + H+ [cytosol] + Thiamin [cytosol]
   Genes: 47715_._137_._peg_._1756 and 47715_._137_._peg_._1757

90. Myo-inositol transporter 1
   H+ [extracellular] + L-Inositol [extracellular] ⇌ H+ [cytosol] + L-Inositol [cytosol]
   Genes: 47715_._137_._peg_._1167 or 47715_._137_._peg_._1685

91. CO2 transporter via diffusion
   CO2 [extracellular] ⇌ CO2 [cytosol]

92. spermidine transport via ABC system, EC 3.6.3.31
   H2O [cytosol] + ATP [cytosol] + Spermidine [extracellular] → ADP [cytosol] + Phosphate [cytosol] + H+ [cytosol] + Spermidine [cytosol]

93. sulfate transport in via proton symport, EC 2.A.53.-.-
   Sulfate [extracellular] + H+ [extracellular] → Sulfate [cytosol] + H+ [cytosol]

94. folate transport via proton simport
   H+ [extracellular] + Folate [extracellular] → H+ [cytosol] + Folate [cytosol]

95. L-tryptophan transport in via proton symport, EC 2.A.3.1.-
   L-Tryptophan [extracellular] + H+ [extracellular] → L-Tryptophan [cytosol] + H+ [cytosol]

96. calcium transport in/out via proton antiporter, EC 2.A.19.-.-
   Ca2+ [extracellular] + H+ [cytosol] → Ca2+ [cytosol] + H+ [extracellular]

97. chlorideion transport out via diffusion
   Cl- [extracellular] → Cl- [cytosol]

98. NMN permease
   Nicotinamide ribonucleotide [extracellular] → Nicotinamide ribonucleotide [cytosol]

99. Branched chain amino acid:H+ symporter (Isoleucine)
   H+ [extracellular] + L-Isoleucine [extracellular] → H+ [cytosol] + L-Isoleucine [cytosol]

100. NADH dehydrogenase (demethylmenaquinone-8 & 2.8 protons), EC 1.6.5.3
   NAD [cytosol] + 2.8 H+ [extracellular] + 2-Demethylmenaquinol 8 [cytosol] → NADH [cytosol] + 3.8 H+ [cytosol] + 2-Demethylmenaquinone 8 [cytosol]

101. L-valine transport in via proton symport
   H+ [extracellular] + L-Valine [extracellular] → H+ [cytosol] + L-Valine [cytosol]

102. Pantothenate sodium symporter
   PAN [extracellular] + Na+ [extracellular] → PAN [cytosol] + Na+ [cytosol]

103. ARGt2
   L-Arginine [extracellular] + H+ [extracellular] → L-Arginine [cytosol] + H+ [cytosol]

104. Heme transport via ABC system
   H2O [cytosol] + ATP [cytosol] + Heme [extracellular] → ADP [cytosol] + Phosphate [cytosol] + Heme [cytosol] + H+ [cytosol]

105. Octadecanoate transport via proton symport
   H+ [extracellular] + ocdca [extracellular] → H+ [cytosol] + ocdca [cytosol]

106. Menaquinone transport
   Menaquinone 7 [extracellular] → Menaquinone 7 [cytosol]

107. Copper transport via ABC system
   H2O [cytosol] + ATP [cytosol] + Cu2+ [extracellular] → ADP [cytosol] + Phosphate [cytosol] + Cu2+ [cytosol] + H+ [cytosol]
   Genes: 47715_._137_._peg_._1182 or 47715_._137_._peg_._2379

108. Copper-transporting ATPase, EC 3.6.3.-, 3.6.3.4, 3.A.3.-.-
   H2O [cytosol] + ATP [cytosol] + Cu2+ [cytosol] → ADP [cytosol] + Phosphate [cytosol] + Cu2+ [extracellular] + H+ [cytosol]
   Genes: 47715_._137_._peg_._1182 or 47715_._137_._peg_._2379

109. Mg2+-importing ATPase, EC 3.6.3.2, 7.2.2.m
   H2O [cytosol] + ATP [cytosol] + Mg [extracellular] → ADP [cytosol] + Phosphate [cytosol] + H+ [cytosol] + Mg [cytosol]

110. magnesium transport in/out via permease (no H+), EC 1.A.35.-.-
   Mg [cytosol] ⇌ Mg [extracellular]
   Genes: 47715_._137_._peg_._1326 or 47715_._137_._peg_._1893 or 47715_._137_._peg_._374

111. monosaccharide-transporting ATPase, EC 3.6.3.17
   H2O [cytosol] + ATP [cytosol] + D-Ribose [extracellular] → ADP [cytosol] + Phosphate [cytosol] + H+ [cytosol] + D-Ribose [cytosol]
   Genes: 47715_._137_._peg_._1743 and 47715_._137_._peg_._1744 and 47715_._137_._peg_._1745

112. D-ribose transport out via ABC system, EC 3.A.1.2.-
   H2O [cytosol] + ATP [cytosol] + D-Ribose [cytosol] → ADP [cytosol] + Phosphate [cytosol] + H+ [cytosol] + D-Ribose [extracellular]
   Genes: 47715_._137_._peg_._1743 and 47715_._137_._peg_._1744 and 47715_._137_._peg_._1745

Genes: 47715_._137_._peg_._222, 47715_._137_._peg_._2784, 47715_._137_._peg_._2785, 47715_._137_._peg_._2561, 47715_._137_._peg_._3045, 47715_._137_._peg_._3074, 47715_._137_._peg_._3105, 47715_._137_._peg_._3043, 47715_._137_._peg_._1182, 47715_._137_._peg_._2379, 47715_._137_._peg_._245, 47715_._137_._peg_._2935, 47715_._137_._peg_._79, 47715_._137_._peg_._938, 47715_._137_._peg_._2938, 47715_._137_._peg_._81, 47715_._137_._peg_._940, 47715_._137_._peg_._2936, 47715_._137_._peg_._80, 47715_._137_._peg_._937, 47715_._137_._peg_._1767, 47715_._137_._peg_._2100, 47715_._137_._peg_._2817, 47715_._137_._peg_._630, 47715_._137_._peg_._83, 47715_._137_._peg_._941, 47715_._137_._peg_._1165, 47715_._137_._peg_._1791, 47715_._137_._peg_._2050, 47715_._137_._peg_._211, 47715_._137_._peg_._2206, 47715_._137_._peg_._2222, 47715_._137_._peg_._2297, 47715_._137_._peg_._598, 47715_._137_._peg_._596, 47715_._137_._peg_._597, 47715_._137_._peg_._2130, 47715_._137_._peg_._2132, 47715_._137_._peg_._1669, 47715_._137_._peg_._738, 47715_._137_._peg_._1404, 47715_._137_._peg_._3025, 47715_._137_._peg_._2217, 47715_._137_._peg_._537, 47715_._137_._peg_._1631, 47715_._137_._peg_._345, 47715_._137_._peg_._341, 47715_._137_._peg_._342, 47715_._137_._peg_._343, 47715_._137_._peg_._344, 47715_._137_._peg_._221, 47715_._137_._peg_._1849, 47715_._137_._peg_._1667, 47715_._137_._peg_._123, 47715_._137_._peg_._124, 47715_._137_._peg_._3031, 47715_._137_._peg_._3004, 47715_._137_._peg_._3005, 47715_._137_._peg_._496, 47715_._137_._peg_._797, 47715_._137_._peg_._1544, 47715_._137_._peg_._178, 47715_._137_._peg_._1545, 47715_._137_._peg_._176, 47715_._137_._peg_._177, 47715_._137_._peg_._1803, 47715_._137_._peg_._724, 47715_._137_._peg_._1800, 47715_._137_._peg_._722, 47715_._137_._peg_._2035, 47715_._137_._peg_._2322, 47715_._137_._peg_._288, 47715_._137_._peg_._555, 47715_._137_._peg_._557, 47715_._137_._peg_._665, 47715_._137_._peg_._2880, 47715_._137_._peg_._667, 47715_._137_._peg_._666, 47715_._137_._peg_._1743, 47715_._137_._peg_._1744, 47715_._137_._peg_._1745, 47715_._137_._peg_._2623, 47715_._137_._peg_._1310, 47715_._137_._peg_._748, 47715_._137_._peg_._749, 47715_._137_._peg_._1377, 47715_._137_._peg_._1957, 47715_._137_._peg_._1326, 47715_._137_._peg_._1893, 47715_._137_._peg_._374, 47715_._137_._peg_._763, 47715_._137_._peg_._1385, 47715_._137_._peg_._1386, 47715_._137_._peg_._1387, 47715_._137_._peg_._1008, 47715_._137_._peg_._2160, 47715_._137_._peg_._31, 47715_._137_._peg_._1261, 47715_._137_._peg_._1756, 47715_._137_._peg_._1757, 47715_._137_._peg_._2352, 47715_._137_._peg_._651, 47715_._137_._peg_._95, 47715_._137_._peg_._96, 47715_._137_._peg_._2354, 47715_._137_._peg_._654, 47715_._137_._peg_._91, 47715_._137_._peg_._2355, 47715_._137_._peg_._2527, 47715_._137_._peg_._653, 47715_._137_._peg_._1167, 47715_._137_._peg_._1685

Subsystem: Transport